Snodgrassella_alvi_wkB2GF (mSoraya/microbial_interactions): Fatty Acid Metabolism
Organism: Snodgrassella alvi wkB2
5 reactions.
The model file names no subsystems; reactions are grouped by the subsystem or pathway that their identifiers have in BiGG, VMH, KEGG or MetaCyc, so a group may be only a fragment of its pathway.

- ATP + 9 CoA + 7 FAD + 8 H2O + 8 NAD+ + Octadecenoate (n-C18:1) -> 9 Acetyl-CoA + AMP + 7 FADH2 + 8 H+ + 8 NADH + Diphosphate in the cytosol. FAO10, no gene assigned.
- ATP + 8 CoA + 7 FAD + 7 H2O + Hexadecanoate (n-C16:0) + 7 NAD+ -> 8 Acetyl-CoA + AMP + 7 FADH2 + 7 H+ + 7 NADH + Diphosphate in the cytosol. Fatty acid oxidation (n-C16:0), no gene assigned.
- H2O + Phosphatidyl 1D myo inositol -> 1,2-Diacyl-sn-glycerol (dihexadecanoyl, n-C16:0) + H+ + 1D-myo-Inositol 1-phosphate in the cytosol. PLCD, no gene assigned.
- H2O + Phosphatidylethanolamine (dioctadecanoyl, n-C18:0) -> 2-Acyl-sn-glycero-3-phosphoethanolamine (n-C18:0) + H+ + Octadecanoate (n-C18:0) in the cytosol. PLIPA1E180 (EC 3.1.1.32), no gene assigned.
- ATP + 9 CoA + 8 FAD + 8 H2O + 8 NAD+ + Octadecanoate (n-C18:0) -> 9 Acetyl-CoA + AMP + 8 FADH2 + 8 H+ + 8 NADH + Diphosphate in the cytosol. Fatty acid oxidation (octadecanoate), no gene assigned.